Cofactor and Prosthetic Group Metabolism in an organism or community that the file does not name
Subsystem of SRR9220065.asm1 (Gibbons-Lab/2021_microbiome_course_data), a genome-scale metabolic model of an organism or community that the file does not name. It holds 22 reactions and 28 genes.
The model file names no subsystems; reactions are grouped by the subsystem or pathway that their identifiers have in BiGG, VMH, KEGG or MetaCyc, so a group may be only a fragment of its pathway.

reaction | equation | compartment | EC | gene rule | PMID
AKP1_2: Alkaline phosphatase (Dihydroneopterin) | 2-Amino-4-hydroxy-6-(erythro-1,2,3-trihydroxypropyl)dihydropteridine triphosphate + 3 H2O → Dihydroneopterin + 2 H+ + 3 Phosphate | cytosol | - | k141_361_113 | -
GTPCII_1: GTP cyclohydrolase II | GTP + 3 H2O → 2 5 Diamino 6 hydroxy 4 5 phosphoribosylamino pyrimidine + Formate + 2 H+ + Diphosphate | cytosol | - | k141_667_78 | -
GTPDPK_1: ATP:GTP 3'-diphosphotransferase | ATP + GTP → AMP + Guanosine 3'-diphosphate 5'-triphosphate + H+ | cytosol | 2.7.6.5 | k141_499_94 | -
HMPK1_1: Hydroxymethylpyrimidine kinase (ATP) | 4-Amino-5-hydroxymethyl-2-methylpyrimidine + ATP → 4-Amino-2-methyl-5-phosphomethylpyrimidine + ADP + H+ | cytosol | - | k141_733_419 | -
HPPK2_1: 6-hydroxymethyl-dihydropterin pyrophosphokinase | 6-hydroxymethyl dihydropterin + ATP → 6-hydroxymethyl-dihydropterin pyrophosphate + AMP + H+ | cytosol | - | k141_338_51 | -
LIPATPT_2: Lipoate-ATP adenylate transferase | ATP + H+ + Lipoate → Lipoyl-AMP + Diphosphate | cytosol | - | k141_338_202 | -
NMNHYD_1: Nicotinamide ribonucleotide phosphohydrolase | H2O + NMN → Phosphate + N Ribosylnicotinamide | cytosol | - | k141_651_93 | -
PNP_1: Purine-nucleoside phosphorylase | Phosphate + N Ribosylnicotinamide ⇌ Nicotinamide + Alpha-D-Ribose 1-phosphate + H+ | cytosol | - | k141_338_204 | -
NP1_1: Nucleotide phosphatase | Nicotinate D-ribonucleoside + Phosphate ⇌ Nicotinate + Alpha-D-Ribose 1-phosphate + H+ | cytosol | - | k141_338_204 | -
PANTS_1: Pantothenate synthase | Beta-Alanine + ATP + (R)-Pantoate → AMP + (R)-Pantothenate + Diphosphate + H+ | cytosol | - | k141_338_60 | -
PPNCL2_1: Phosphopantothenate-cysteine ligase | D-4'-Phosphopantothenate + CTP + L-Cysteine → N-((R)-4-Phosphopantothenoyl)-L-cysteine + CMP + Diphosphate + H+ | cytosol | - | k141_499_83 | -
PYDXK_1: Pyridoxal kinase | ATP + Pyridoxal → ADP + Pyridoxal 5'-phosphate + H+ | cytosol | - | k141_733_419 | -
RBFSa_1: Riboflavin synthase | 4-(1-D-Ribitylamino)-5-aminouracil + 3,4-dihydroxy-2-butanone 4-phosphate → 6,7-Dimethyl-8-(1-D-ribityl)lumazine + 2 H2O + Phosphate | cytosol | - | k141_361_82 | -
SMIA1: Staphyloferrin A Mediated Iron Acquisition | Fe2+ + Staphyloferrin A ⇌ Iron bound extracellular staphyloferrin A | extracellular space | - | k141_476_37 and k141_476_38 and k141_476_39 | -
SMIB1: Staphyloferrin B Mediated Iron Acquisition | Fe2+ + Staphyloferrin B ⇌ Iron bound extracellular staphyloferrin B | extracellular space | - | k141_476_37 and k141_476_38 and k141_476_39 | -
SPODM_1: Superoxide dismutase | 2 Superoxide anion + 2 H+ → Hydrogen peroxide + O2 | cytosol | - | k141_651_58 | -
THIORDXi: Hydrogen peroxide reductase (thioredoxin) | Hydrogen peroxide + Reduced thioredoxin → 2 H2O + Oxidized thioredoxin | cytosol | 1.11.1.15, 1.11.1.16 | k141_476_55 or k141_65_7 or k141_733_6 or (k141_320_110 and k141_320_6) or (k141_320_110 and k141_361_5) or (k141_320_110 and k141_65_7) or (k141_476_55 and k141_65_7) or (k141_320_6 and k141_476_55 and k141_476_56) or (k141_476_55 and k141_476_56 and k141_65_7) | -
THZPSN_1: Thiazole phosphate synthesis | ATP + L-Cysteine + 1-deoxy-D-xylulose 5-phosphate + L-Tyrosine → 4-Hydroxy-benzyl alcohol + 4-Methyl-5-(2-phosphoethyl)-thiazole + L-Alanine + AMP + CO2 + H2O + Diphosphate + H+ | cytosol | - | k141_320_58 | -
UPP3MT_3: Uroporphyrinogen methyltransferase | 2 S-Adenosyl-L-methionine + Uroporphyrinogen III → 2 S-Adenosyl-L-homocysteine + Dihydrosirohydrochlorin + H+ | cytosol | - | k141_287_154 | -
GCCa_1: Glycine-cleavage complex | GcvH N6-(lipoyl)lysine + Glycine + H+ → CO2 + S-Aminomethyldihydrolipoylprotein (gcvH) | cytosol | - | k141_493_106 and k141_493_107 | -
GCCb_1: Glycine cleavage complex | S-Aminomethyldihydrolipoylprotein (gcvH) + 5,6,7,8-Tetrahydrofolate → Dihydrolipolprotein (gcvH) + 5,10-Methylenetetrahydrofolate + Ammonium | cytosol | - | k141_493_107 and k141_493_108 | -
GCCc_1: Glycine-cleavage complex | Dihydrolipolprotein (gcvH) + NAD+ ⇌ GcvH N6-(lipoyl)lysine + H+ + NADH | cytosol | - | k141_338_77 and k141_493_107 | -

Genes: k141_361_113, k141_493_106, k141_493_107, k141_493_108, k141_338_77, k141_667_78, k141_499_94, k141_733_419, k141_338_51, k141_338_202, k141_651_93, k141_338_204, k141_338_60, k141_499_83, k141_361_82, k141_476_37, k141_476_38, k141_476_39, k141_651_58, k141_476_55, k141_65_7, k141_733_6, k141_320_110, k141_320_6, k141_361_5, k141_476_56, k141_320_58, k141_287_154